SRR9205562.asm1 (Gibbons-Lab/2021_microbiome_course_data): Fructose and mannose metabolism
Organism: an organism or community that the file does not name
8 reactions and 11 genes.
The model file names no subsystems; reactions are grouped by the subsystem or pathway that their identifiers have in BiGG, VMH, KEGG or MetaCyc, so a group may be only a fragment of its pathway.

reaction | equation | compartment | EC | gene rule | PMID
A6PAG | ATP + D-Galactose → ADP + D-Galactose 6-phosphate + H+ | cytosol | - | k141_30_28 | -
A6PAG2 | ATP + Beta D-Galactose → ADP + D-Galactose 6-phosphate + H+ | cytosol | - | k141_30_28 | -
CD6P | CTP + D-Fructose 6-phosphate → CDP + D-Fructose 1,6-bisphosphate + H+ | cytosol | - | k141_44_128 | -
D Fructose 1 phosphate D glyceraldehyde 3 phosphate lyase | D-Fructose 1-phosphate ⇌ Dihydroxyacetone phosphate + D-Glyceraldehyde | cytosol | 4.1.2.13 | k141_104_39 | -
ID6P | D-Fructose 6-phosphate + ITP → D-Fructose 1,6-bisphosphate + H+ + IDP | cytosol | - | k141_44_128 | -
Mannose 1 phosphate guanylyltransferase | GTP + H+ + D-Mannose 1-phosphate → GDP-D-mannose + Diphosphate | cytosol | 2.7.7.13 | k141_104_96 or k141_35_61 or k141_87_121 or k141_87_154 | -
D sorbitol dehydrogenase  D fructose producing | NAD+ + D-Sorbitol → D-Fructose + H+ + NADH | cytosol | 1.1.1.14, 1.1.1.15 | k141_34_102 or k141_43_17 or k141_91_8 or k141_93_237 | -
UTP:D-fructose-6-phosphate 1-phosphotransferase EC:2.7.1.11 | D-Fructose 6-phosphate + UTP → D-Fructose 1,6-bisphosphate + H+ + UDP | cytosol | - | k141_44_128 | -

Genes: k141_30_28, k141_44_128, k141_104_39, k141_104_96, k141_35_61, k141_87_121, k141_87_154, k141_34_102, k141_43_17, k141_91_8, k141_93_237